Oxidative phosphorylation - Enterococcus faecalis V583
KEGG pathway efa00190
Organism: Enterococcus faecalis V583 (Prokaryotes > Bacteria > Bacilli > Enterococcus)
The steps and any description are KEGG's general ones. This genome's genes are matched to them by orthology.
Class: Metabolism > Energy metabolism

Reactions
* Ubiquinone + NADH + H+ => Ubiquinol + NAD+. Ubiquinone + NADH + H+ + 4 H+ <=> Ubiquinol + NAD+ + 4 H+ (R11945, EC 7.1.1.2). Catalysed by NADH-quinone oxidoreductase subunit E: EF1388; NADH-quinone oxidoreductase subunit F: EF1389.

Other genes on the map
* EF2055: oxidoreductase, pyridine nucleotide-disulfide family [K03885; EC 1.6.5.9]
* EF3257: oxidoreductase, pyridine nucleotide-disulfide family [K03885; EC 1.6.5.9]
* cydA (EF2061): cytochrome d ubiquinol oxidase, subunit I [K00425; EC 7.1.1.7]
* cydB (EF2060): cytochrome d ubiquinol oxidase, subunit II [K00426; EC 7.1.1.7]
* atpA (EF2610): ATP synthase F1, alpha subunit [K02111; EC 7.1.2.2, 7.2.2.1]
* atpD (EF2608): ATP synthase F1, beta subunit [K02112; EC 7.1.2.2, 7.2.2.1]
* atpG (EF2609): ATP synthase F1, gamma subunit [K02115]
* atpH (EF2611): ATP synthase F1, delta subunit [K02113]
* atpC (EF2607): ATP synthase F1, epsilon subunit [K02114]
* atpB (EF2614): ATP synthase F0, A subunit [K02108]
* atpF (EF2612): ATP synthase F0, B subunit [K02109]
* atpE (EF2613): ATP synthase F0, C subunit [K02110]
* EF1498: V-type ATPase, subunit A [K02117; EC 7.1.2.2, 7.2.2.1]
* EF1499: V-type ATPase, subunit B [K02118]
* EF1496: V-type ATPase, subunit C [K02119]
* EF1500: V-type ATPase, subunit D [K02120]
* EF1495: V-type ATPase, subunit E [K02121]
* EF1497: V-type ATPase, subunit G [K02122]
* EF1492: V-type ATPase, subunit F [K02107]
* EF1493: V-type ATPase, subunit I [K02123]
* EF1494: V-type ATPase, subunit K [K02124]
* ppaC (EF1611): inorganic pyrophosphatase, manganese-dependent [K15986; EC 3.6.1.1]

Modules complete in this genome
* F-type ATPase, prokaryotes and chloroplasts (M00157)
* V/A-type ATPase, prokaryotes (M00159)
